A KEGG organism pathway
Organism: Methylomagnum ishizawai (Prokaryotes > Bacteria > other Gammaproteobacteria > Methylomagnum) (part 1 of 3)
The steps and any description are KEGG's general ones. This genome's genes are matched to them by orthology.

## Reaction sequence 1
Step 1: L-Glutamate <=> L-Glutamyl-tRNA(Glu). tRNA(Glu) + L-Glutamate + ATP <=> L-Glutamyl-tRNA(Glu) + Diphosphate + AMP (R05578, EC 6.1.1.17). Catalysed by glutamyl-tRNA synthetase: gltX (MishRS11D_14610).
Step 2: L-Glutamyl-tRNA(Glu) <=> (S)-4-Amino-5-oxopentanoate. L-Glutamyl-tRNA(Glu) + NADPH + H+ <=> (S)-4-Amino-5-oxopentanoate + tRNA(Glu) + NADP+ (R04109, EC 1.2.1.70). Catalysed by glutamyl-tRNA reductase: hemA (MishRS11D_36890).
Step 3: (S)-4-Amino-5-oxopentanoate <=> 5-Aminolevulinate. 5-Aminolevulinate <=> (S)-4-Amino-5-oxopentanoate (R02272, EC 5.4.3.8). Catalysed by glutamate-1-semialdehyde 2,1-aminomutase: hemL_1 (MishRS11D_24280), hemL_2 (MishRS11D_42620).
Step 4: 5-Aminolevulinate <=> Porphobilinogen. 2 5-Aminolevulinate <=> Porphobilinogen + 2 H2O (R00036, EC 4.2.1.24). Catalysed by porphobilinogen synthase: hemB (MishRS11D_04960).
Step 5: Porphobilinogen <=> Hydroxymethylbilane. 4 Porphobilinogen + H2O <=> Hydroxymethylbilane + 4 Ammonia (R00084, EC 2.5.1.61). Catalysed by hydroxymethylbilane synthase: hemC (MishRS11D_40410).
Step 6: Hydroxymethylbilane <=> Uroporphyrinogen III. Hydroxymethylbilane <=> Uroporphyrinogen III + H2O (R03165, EC 4.2.1.75). Catalysed by uroporphyrinogen III methyltransferase / synthase: MishRS11D_40390.
Step 7: Uroporphyrinogen III <=> Coproporphyrinogen III. Uroporphyrinogen III <=> Coproporphyrinogen III + 4 CO2 (R03197, EC 4.1.1.37). Catalysed by uroporphyrinogen decarboxylase: hemE (MishRS11D_36000).
Step 8: Coproporphyrinogen III <=> Protoporphyrinogen IX. Coproporphyrinogen III + Oxygen <=> Protoporphyrinogen IX + 2 CO2 + 2 H2O (R03220, EC 1.3.3.3). Catalysed by coproporphyrinogen III oxidase: hemF (MishRS11D_04980). Alternatively: Coproporphyrinogen III + 2 S-Adenosyl-L-methionine <=> Protoporphyrinogen IX + 2 CO2 + 2 L-Methionine + 2 5'-Deoxyadenosine (R06895, EC 1.3.98.3). Catalysed by oxygen-independent coproporphyrinogen III oxidase: hemN (MishRS11D_40320).
Step 9: Protoporphyrinogen IX => Protoporphyrin. Protoporphyrinogen IX + 3 Quinone <=> Protoporphyrin + 3 Hydroquinone (R09489, EC 1.3.5.3). Catalysed by menaquinone-dependent protoporphyrinogen oxidase: hemG (MishRS11D_01600). Alternatively: Protoporphyrinogen IX + 3 Acceptor <=> Protoporphyrin + 3 Reduced acceptor (R12605, EC 1.3.99.-). Catalysed by protoporphyrinogen IX oxidase: MishRS11D_11470.
Step 10: Protoporphyrin <=> Heme. Protoporphyrin + Fe2+ <=> Heme + 2 H+ (R00310, EC 4.98.1.1). Catalysed by protoporphyrin/coproporphyrin ferrochelatase: hemH2 (MishRS11D_31220).

## Reaction sequence 2
Step 1: Pyruvate <=> (S)-2-Acetolactate. (S)-2-Acetolactate + CO2 <=> 2 Pyruvate (R00226, EC 2.2.1.6). Catalysed by acetolactate synthase I/II/III large subunit: MishRS11D_23470, ilvI (MishRS11D_29160); acetolactate synthase I/III small subunit: ilvH (MishRS11D_29170).
Step 2: (S)-2-Acetolactate <=> 3-Hydroxy-3-methyl-2-oxobutanoic acid (R05071, EC 1.1.1.86). Catalysed by ketol-acid reductoisomerase: ilvC (MishRS11D_29190).
Step 3: 3-Hydroxy-3-methyl-2-oxobutanoic acid <=> (R)-2,3-Dihydroxy-3-methylbutanoate. (R)-2,3-Dihydroxy-3-methylbutanoate + NADP+ <=> 3-Hydroxy-3-methyl-2-oxobutanoic acid + NADPH + H+ (R04440, EC 1.1.1.86). Catalysed by ketol-acid reductoisomerase: ilvC.
- Alternative to steps 2-3: (S)-2-Acetolactate => (R)-2,3-Dihydroxy-3-methylbutanoate. (R)-2,3-Dihydroxy-3-methylbutanoate + NADP+ <=> (S)-2-Acetolactate + NADPH + H+ (R04439, EC 1.1.1.86). Catalysed by ketol-acid reductoisomerase: ilvC.
Step 4: (R)-2,3-Dihydroxy-3-methylbutanoate <=> 3-Methyl-2-oxobutanoic acid. (R)-2,3-Dihydroxy-3-methylbutanoate <=> 3-Methyl-2-oxobutanoic acid + H2O (R04441, EC 4.2.1.9). Catalysed by dihydroxy-acid dehydratase: ilvD (MishRS11D_34350).
Step 5: 3-Methyl-2-oxobutanoic acid <=> L-Valine. L-Valine + 2-Oxoglutarate <=> 3-Methyl-2-oxobutanoic acid + L-Glutamate (R01214, EC 2.6.1.42). Catalysed by branched-chain amino acid aminotransferase: ilvE (MishRS11D_19560).
Step 6: New starting compound: 2-Oxobutanoate <=> (S)-2-Aceto-2-hydroxybutanoate. Pyruvate + 2-Oxobutanoate <=> (S)-2-Aceto-2-hydroxybutanoate + CO2 (R08648, EC 2.2.1.6). Catalysed by acetolactate synthase I/II/III large subunit: MishRS11D_23470, ilvI; acetolactate synthase I/III small subunit: ilvH.
Step 7: (S)-2-Aceto-2-hydroxybutanoate <=> (R)-3-Hydroxy-3-methyl-2-oxopentanoate (R05069, EC 1.1.1.86). Catalysed by ketol-acid reductoisomerase: ilvC.
Step 8: (R)-3-Hydroxy-3-methyl-2-oxopentanoate <=> (R)-2,3-Dihydroxy-3-methylpentanoate. (R)-2,3-Dihydroxy-3-methylpentanoate + NADP+ <=> (R)-3-Hydroxy-3-methyl-2-oxopentanoate + NADPH + H+ (R05068, EC 1.1.1.86). Catalysed by ketol-acid reductoisomerase: ilvC.
Step 9: (R)-2,3-Dihydroxy-3-methylpentanoate <=> (S)-3-Methyl-2-oxopentanoic acid. (R)-2,3-Dihydroxy-3-methylpentanoate <=> (S)-3-Methyl-2-oxopentanoic acid + H2O (R05070, EC 4.2.1.9). Catalysed by dihydroxy-acid dehydratase: ilvD.
Step 10: (S)-3-Methyl-2-oxopentanoic acid <=> L-Isoleucine. L-Isoleucine + 2-Oxoglutarate <=> (S)-3-Methyl-2-oxopentanoic acid + L-Glutamate (R02199, EC 2.6.1.42). Catalysed by branched-chain amino acid aminotransferase: ilvE.

## Reaction sequence 3 (genes listed for only part of it)
Step 1: 5-Phospho-alpha-D-ribose 1-diphosphate <=> 1-(5-Phospho-D-ribosyl)-ATP. 1-(5-Phospho-D-ribosyl)-ATP + Diphosphate <=> ATP + 5-Phospho-alpha-D-ribose 1-diphosphate (R01071, EC 2.4.2.17). Catalysed by ATP phosphoribosyltransferase: hisG (MishRS11D_14400); ATP phosphoribosyltransferase regulatory subunit: hisZ (MishRS11D_31850).
Step 2: 1-(5-Phospho-D-ribosyl)-ATP <=> Phosphoribosyl-AMP. 1-(5-Phospho-D-ribosyl)-ATP + H2O <=> Phosphoribosyl-AMP + Diphosphate (R04035, EC 3.6.1.31). Catalysed by phosphoribosyl-ATP pyrophosphohydrolase: hisE (MishRS11D_04910).
Step 3: Phosphoribosyl-AMP <=> 5-(5-Phospho-D-ribosylaminoformimino)-1-(5-phosphoribosyl)-imidazole-4-carboxamide. Phosphoribosyl-AMP + H2O <=> 5-(5-Phospho-D-ribosylaminoformimino)-1-(5-phosphoribosyl)-imidazole-4-carboxamide (R04037, EC 3.5.4.19). Catalysed by phosphoribosyl-AMP cyclohydrolase: hisI (MishRS11D_04900).
Step 4: 5-(5-Phospho-D-ribosylaminoformimino)-1-(5-phosphoribosyl)-imidazole-4-carboxamide <=> N-(5'-Phospho-D-1'-ribulosylformimino)-5-amino-1-(5''-phospho-D-ribosyl)-4-imidazolecarboxamide (R04640, EC 5.3.1.16). Catalysed by phosphoribosylformimino-5-aminoimidazole carboxamide ribotide isomerase: hisA (MishRS11D_04880), MishRS11D_40170.
Step 5: N-(5'-Phospho-D-1'-ribulosylformimino)-5-amino-1-(5''-phospho-D-ribosyl)-4-imidazolecarboxamide <=> D-erythro-1-(Imidazol-4-yl)glycerol 3-phosphate. N-(5'-Phospho-D-1'-ribulosylformimino)-5-amino-1-(5''-phospho-D-ribosyl)-4-imidazolecarboxamide + L-Glutamine <=> D-erythro-1-(Imidazol-4-yl)glycerol 3-phosphate + 1-(5'-Phosphoribosyl)-5-amino-4-imidazolecarboxamide + L-Glutamate (R04558, EC 4.3.2.10). Catalysed by imidazole glycerol-phosphate synthase subunit HisF: hisF1 (MishRS11D_04890); imidazole glycerol-phosphate synthase subunit HisH: hisH1 (MishRS11D_04870).
Step 6: D-erythro-1-(Imidazol-4-yl)glycerol 3-phosphate <=> 3-(Imidazol-4-yl)-2-oxopropyl phosphate. D-erythro-1-(Imidazol-4-yl)glycerol 3-phosphate <=> 3-(Imidazol-4-yl)-2-oxopropyl phosphate + H2O (R03457, EC 4.2.1.19). Catalysed by imidazoleglycerol-phosphate dehydratase: hisB (MishRS11D_04860).
Step 7: 3-(Imidazol-4-yl)-2-oxopropyl phosphate <=> L-Histidinol phosphate. L-Histidinol phosphate + 2-Oxoglutarate <=> 3-(Imidazol-4-yl)-2-oxopropyl phosphate + L-Glutamate (R03243, EC 2.6.1.9). Catalysed by histidinol-phosphate aminotransferase: hisC1 (MishRS11D_14380), hisC2 (MishRS11D_14750).
Step 8: L-Histidinol phosphate <=> L-Histidinol. Reaction R03013. No gene is listed for this step.
Step 9: L-Histidinol <=> L-Histidinal. L-Histidinol + NAD+ <=> L-Histidinal + NADH + H+ (R03012, EC 1.1.1.23). Catalysed by histidinol dehydrogenase: hisD (MishRS11D_14390).
Step 10: L-Histidinal <=> L-Histidine. L-Histidinal + H2O + NAD+ <=> L-Histidine + NADH + H+ (R01163, EC 1.1.1.23). Catalysed by histidinol dehydrogenase: hisD.

## Reaction sequence 4
Step 1: L-Glutamyl-tRNA(Glu) <=> (S)-4-Amino-5-oxopentanoate. Reaction R04109 (hemA), as in step 2 of reaction sequence 1.
Step 2: (S)-4-Amino-5-oxopentanoate <=> 5-Aminolevulinate. Reaction R02272 (hemL_1, hemL_2), as in step 3 of reaction sequence 1.
Step 3: 5-Aminolevulinate <=> Porphobilinogen. Reaction R00036 (hemB), as in step 4 of reaction sequence 1.
Step 4: Porphobilinogen <=> Hydroxymethylbilane. Reaction R00084 (hemC), as in step 5 of reaction sequence 1.
Step 5: Hydroxymethylbilane <=> Uroporphyrinogen III. Reaction R03165 (MishRS11D_40390), as in step 6 of reaction sequence 1.
Step 6: Uroporphyrinogen III <=> Precorrin 2. 2 S-Adenosyl-L-methionine + Uroporphyrinogen III <=> 2 S-Adenosyl-L-homocysteine + Precorrin 2 (R03194, EC 2.1.1.107). Catalysed by uroporphyrin-III C-methyltransferase / precorrin-2 dehydrogenase / sirohydrochlorin ferrochelatase: cysG (MishRS11D_14290); uroporphyrinogen III methyltransferase / synthase: MishRS11D_40390.
Step 7: Precorrin 2 <=> Sirohydrochlorin. Precorrin 2 + NAD+ <=> Sirohydrochlorin + NADH + H+ (R03947, EC 1.3.1.76). Catalysed by uroporphyrin-III C-methyltransferase / precorrin-2 dehydrogenase / sirohydrochlorin ferrochelatase: cysG.
Step 8: Sirohydrochlorin <=> Siroheme. Siroheme + 2 H+ <=> Fe2+ + Sirohydrochlorin (R02864, EC 4.99.1.4). Catalysed by uroporphyrin-III C-methyltransferase / precorrin-2 dehydrogenase / sirohydrochlorin ferrochelatase: cysG.

## Reaction sequence 5
Step 1: Phosphoenolpyruvate + D-Erythrose 4-phosphate <=> 2-Dehydro-3-deoxy-D-arabino-heptonate 7-phosphate. Phosphoenolpyruvate + D-Erythrose 4-phosphate + H2O <=> 2-Dehydro-3-deoxy-D-arabino-heptonate 7-phosphate + Orthophosphate (R01826, EC 2.5.1.54). Catalysed by 3-deoxy-7-phosphoheptulonate synthase: aroG (MishRS11D_19710).
Step 2: 2-Dehydro-3-deoxy-D-arabino-heptonate 7-phosphate <=> 3-Dehydroquinate. 2-Dehydro-3-deoxy-D-arabino-heptonate 7-phosphate <=> 3-Dehydroquinate + Orthophosphate (R03083, EC 4.2.3.4). Catalysed by 3-dehydroquinate synthase: aroB (MishRS11D_36020).
Step 3: 3-Dehydroquinate <=> 3-Dehydroshikimate. 3-Dehydroquinate <=> 3-Dehydroshikimate + H2O (R03084, EC 4.2.1.10). Catalysed by 3-dehydroquinate dehydratase II: aroQ (MishRS11D_09700).
Step 4: 3-Dehydroshikimate <=> Shikimate. Shikimate + NADP+ <=> 3-Dehydroshikimate + NADPH + H+ (R02413, EC 1.1.1.25). Catalysed by shikimate dehydrogenase: aroE (MishRS11D_04940).
Step 5: Shikimate <=> Shikimate 3-phosphate. ATP + Shikimate <=> ADP + Shikimate 3-phosphate (R02412, EC 2.7.1.71). Catalysed by shikimate kinase: aroK (MishRS11D_36030).
Step 6: Shikimate 3-phosphate <=> 5-O-(1-Carboxyvinyl)-3-phosphoshikimate. Phosphoenolpyruvate + Shikimate 3-phosphate <=> Orthophosphate + 5-O-(1-Carboxyvinyl)-3-phosphoshikimate (R03460, EC 2.5.1.19). Catalysed by 3-phosphoshikimate 1-carboxyvinyltransferase: MishRS11D_14770.
Step 7: 5-O-(1-Carboxyvinyl)-3-phosphoshikimate <=> Chorismate. 5-O-(1-Carboxyvinyl)-3-phosphoshikimate <=> Chorismate + Orthophosphate (R01714, EC 4.2.3.5). Catalysed by chorismate synthase: aroC (MishRS11D_27450).

## Reaction sequence 6
Step 1: Chorismate <=> Anthranilate. Chorismate + Ammonia <=> Anthranilate + Pyruvate + H2O (R00985, EC 4.1.3.27). Catalysed by anthranilate synthase component I: MishRS11D_36340; anthranilate synthase component II: trpG (MishRS11D_36330). Alternatively: Chorismate + L-Glutamine <=> Anthranilate + Pyruvate + L-Glutamate (R00986, EC 4.1.3.27). Catalysed by anthranilate synthase component I: MishRS11D_36340; anthranilate synthase component II: trpG.
Step 2: Anthranilate <=> N-(5-Phospho-D-ribosyl)anthranilate. N-(5-Phospho-D-ribosyl)anthranilate + Diphosphate <=> Anthranilate + 5-Phospho-alpha-D-ribose 1-diphosphate (R01073, EC 2.4.2.18). Catalysed by anthranilate phosphoribosyltransferase: trpD (MishRS11D_36300).
Step 3: N-(5-Phospho-D-ribosyl)anthranilate <=> 1-(2-Carboxyphenylamino)-1-deoxy-D-ribulose 5-phosphate (R03509, EC 5.3.1.24). Catalysed by phosphoribosylanthranilate isomerase: trpF (MishRS11D_24040).
Step 4: 1-(2-Carboxyphenylamino)-1-deoxy-D-ribulose 5-phosphate <=> Indoleglycerol phosphate. 1-(2-Carboxyphenylamino)-1-deoxy-D-ribulose 5-phosphate <=> Indoleglycerol phosphate + CO2 + H2O (R03508, EC 4.1.1.48). Catalysed by indole-3-glycerol phosphate synthase: trpC (MishRS11D_36290).
Step 5: Indoleglycerol phosphate <=> L-Tryptophan. L-Serine + Indoleglycerol phosphate <=> L-Tryptophan + D-Glyceraldehyde 3-phosphate + H2O (R02722, EC 4.2.1.20). Catalysed by tryptophan synthase alpha chain: trpA (MishRS11D_24020); tryptophan synthase beta chain: trpB (MishRS11D_24030).

## Reaction sequence 7
Step 1: L-Valine <=> 3-Methyl-2-oxobutanoic acid. Reaction R01214 (ilvE), as in step 5 of reaction sequence 2.
Step 2: 3-Methyl-2-oxobutanoic acid <=> 2-Dehydropantoate. 5,10-Methylenetetrahydrofolate + 3-Methyl-2-oxobutanoic acid + H2O <=> Tetrahydrofolate + 2-Dehydropantoate (R01226, EC 2.1.2.11). Catalysed by 3-methyl-2-oxobutanoate hydroxymethyltransferase: panB (MishRS11D_41050).
Step 3: 2-Dehydropantoate <=> (R)-Pantoate. (R)-Pantoate + NADP+ <=> 2-Dehydropantoate + NADPH + H+ (R02472, EC 1.1.1.169). Catalysed by 2-dehydropantoate 2-reductase: apbA (MishRS11D_13420).
Step 4: New starting compound: L-Aspartate <=> beta-Alanine. L-Aspartate <=> beta-Alanine + CO2 (R00489, EC 4.1.1.11). Catalysed by aspartate 1-decarboxylase: panD (MishRS11D_38490).
Step 5: (R)-Pantoate + beta-Alanine <=> Pantothenate. ATP + (R)-Pantoate + beta-Alanine <=> AMP + Diphosphate + Pantothenate (R02473, EC 6.3.2.1). Catalysed by pantoate--beta-alanine ligase: panC (MishRS11D_06580).

## Reaction sequence 8
Step 1: 3-Methyl-2-oxobutanoic acid + Acetyl-CoA <=> alpha-Isopropylmalate. alpha-Isopropylmalate + CoA <=> Acetyl-CoA + 3-Methyl-2-oxobutanoic acid + H2O (R01213, EC 2.3.3.13). Catalysed by 2-isopropylmalate synthase: leuA (MishRS11D_21690), MishRS11D_31250.
Step 2: alpha-Isopropylmalate <=> (2R,3S)-3-Isopropylmalate. alpha-Isopropylmalate <=> 2-Isopropylmaleate + H2O (R03968, EC 4.2.1.33). Catalysed by 3-isopropylmalate/(R)-2-methylmalate dehydratase large subunit: leuC (MishRS11D_31160); 3-isopropylmalate/(R)-2-methylmalate dehydratase small subunit: leuD (MishRS11D_31170). Then: (2R,3S)-3-Isopropylmalate <=> 2-Isopropylmaleate + H2O (R04001, EC 4.2.1.33). Catalysed by 3-isopropylmalate/(R)-2-methylmalate dehydratase large subunit: leuC; 3-isopropylmalate/(R)-2-methylmalate dehydratase small subunit: leuD.
Step 3: (2R,3S)-3-Isopropylmalate => 4-Methyl-2-oxopentanoate. (2R,3S)-3-Isopropylmalate + NAD+ <=> (2S)-2-Isopropyl-3-oxosuccinate + NADH + H+ (R04426, EC 1.1.1.85). Catalysed by 3-isopropylmalate dehydrogenase: leuB (MishRS11D_31180). Then: 4-Methyl-2-oxopentanoate + CO2 <=> (2S)-2-Isopropyl-3-oxosuccinate (R01652). Non-enzymatic.

## Reaction sequence 9
Step 1: D-Glucose 1-phosphate <=> dTDP-glucose. dTTP + D-Glucose 1-phosphate <=> Diphosphate + dTDP-glucose (R02328, EC 2.7.7.24). Catalysed by glucose-1-phosphate thymidylyltransferase: rmlA (MishRS11D_13220).
Step 2: dTDP-glucose <=> dTDP-4-oxo-6-deoxy-D-glucose. dTDP-glucose <=> dTDP-4-oxo-6-deoxy-D-glucose + H2O (R06513, EC 4.2.1.46). Catalysed by dTDP-glucose 4,6-dehydratase: MishRS11D_13210.
Step 3: dTDP-4-oxo-6-deoxy-D-glucose <=> dTDP-4-dehydro-beta-L-rhamnose (R06514, EC 5.1.3.13). Catalysed by dTDP-4-dehydrorhamnose 3,5-epimerase: rmlC (MishRS11D_13230), wbcA (MishRS11D_15720).
Step 4: dTDP-4-dehydro-beta-L-rhamnose <=> dTDP-L-rhamnose. dTDP-L-rhamnose + NADP+ <=> dTDP-4-dehydro-beta-L-rhamnose + NADPH + H+ (R02777, EC 1.1.1.133). Catalysed by dTDP-4-dehydrorhamnose reductase: MishRS11D_13240.

## Reaction sequence 10
Step 1: L-Serine <=> O-Acetyl-L-serine. L-Serine + Acetyl-CoA <=> O-Acetyl-L-serine + CoA (R00586, EC 2.3.1.30). Catalysed by serine O-acetyltransferase: cysE_1 (MishRS11D_02250), MishRS11D_20090, cysE_2 (MishRS11D_28690).
Step 2: O-Acetyl-L-serine + Hydrogen sulfide <=> L-Cysteine. O-Acetyl-L-serine + Hydrogen sulfide <=> L-Cysteine + Acetate (R00897, EC 2.5.1.47). Catalysed by cysteine synthase: MishRS11D_20100.

## Reaction sequence 11 (genes listed for only part of it)
Step 1: GTP <=> 2,5-Diamino-6-(5-phospho-D-ribosylamino)pyrimidin-4(3H)-one. GTP + 4 H2O <=> Formate + 2,5-Diamino-6-(5-phospho-D-ribosylamino)pyrimidin-4(3H)-one + 2 Orthophosphate (R00425, EC 3.5.4.25). Catalysed by 3,4-dihydroxy 2-butanone 4-phosphate synthase / GTP cyclohydrolase II: ribA (MishRS11D_01020), ribB (MishRS11D_25800).
Step 2: 2,5-Diamino-6-(5-phospho-D-ribosylamino)pyrimidin-4(3H)-one <=> 5-Amino-6-(5'-phosphoribosylamino)uracil. 2,5-Diamino-6-(5-phospho-D-ribosylamino)pyrimidin-4(3H)-one + H2O <=> 5-Amino-6-(5'-phosphoribosylamino)uracil + Ammonia (R03459, EC 3.5.4.26). Catalysed by diaminohydroxyphosphoribosylaminopyrimidine deaminase / 5-amino-6-(5-phosphoribosylamino)uracil reductase: ribD (MishRS11D_11370).
Step 3: 5-Amino-6-(5'-phosphoribosylamino)uracil <=> 5-Amino-6-(5'-phospho-D-ribitylamino)uracil. 5-Amino-6-(5'-phospho-D-ribitylamino)uracil + NADP+ <=> 5-Amino-6-(5'-phosphoribosylamino)uracil + NADPH + H+ (R03458, EC 1.1.1.193). Catalysed by diaminohydroxyphosphoribosylaminopyrimidine deaminase / 5-amino-6-(5-phosphoribosylamino)uracil reductase: ribD.
Step 4: 5-Amino-6-(5'-phospho-D-ribitylamino)uracil <=> 5-Amino-6-(1-D-ribitylamino)uracil. Reaction R07280. No gene is listed for this step.
Step 5: New starting compound: D-Ribulose 5-phosphate <=> L-3,4-Dihydroxybutan-2-one 4-phosphate. D-Ribulose 5-phosphate <=> L-3,4-Dihydroxybutan-2-one 4-phosphate + Formate (R07281, EC 4.1.99.12). Catalysed by 3,4-dihydroxy 2-butanone 4-phosphate synthase / GTP cyclohydrolase II: ribA, ribB.
Step 6: 5-Amino-6-(1-D-ribitylamino)uracil + L-3,4-Dihydroxybutan-2-one 4-phosphate <=> 6,7-Dimethyl-8-(D-ribityl)lumazine. 5-Amino-6-(1-D-ribitylamino)uracil + L-3,4-Dihydroxybutan-2-one 4-phosphate <=> 6,7-Dimethyl-8-(D-ribityl)lumazine + 2 H2O + Orthophosphate (R04457, EC 2.5.1.78). Catalysed by 6,7-dimethyl-8-ribityllumazine synthase: ribH1 (MishRS11D_25790).
Step 7: 6,7-Dimethyl-8-(D-ribityl)lumazine <=> Riboflavin. 2 6,7-Dimethyl-8-(D-ribityl)lumazine <=> Riboflavin + 5-Amino-6-(1-D-ribitylamino)uracil (R00066, EC 2.5.1.9). Catalysed by riboflavin synthase: ribC (MishRS11D_25810).
Step 8: Riboflavin <=> FMN. ATP + Riboflavin <=> ADP + FMN (R00549, EC 2.7.1.26). Catalysed by riboflavin kinase / FMN adenylyltransferase: MishRS11D_29740.
Step 9: FMN <=> FAD. ATP + FMN <=> Diphosphate + FAD (R00161, EC 2.7.7.2). Catalysed by riboflavin kinase / FMN adenylyltransferase: MishRS11D_29740.

## Reaction sequence 12 (genes listed for only part of it)
Step 1: Chorismate <=> 4-Hydroxybenzoate. 4-Hydroxybenzoate + Pyruvate <=> Chorismate (R01302, EC 4.1.3.40). Catalysed by chorismate lyase: ubiC (MishRS11D_28710); chorismate lyase / 3-hydroxybenzoate synthase: rapK (MishRS11D_00380).
Step 2: 4-Hydroxybenzoate + all-trans-Polyprenyl diphosphate <=> 4-Hydroxy-3-polyprenylbenzoate. all-trans-Polyprenyl diphosphate + 4-Hydroxybenzoate <=> 4-Hydroxy-3-polyprenylbenzoate + Diphosphate (R05000, EC 2.5.1.39). Catalysed by 4-hydroxybenzoate polyprenyltransferase: ubiA (MishRS11D_28720).
Step 3: 4-Hydroxy-3-polyprenylbenzoate <=> 2-Polyprenylphenol. 2-Polyprenylphenol + CO2 <=> 4-Hydroxy-3-polyprenylbenzoate (R04985, EC 4.1.1.98). Catalysed by 4-hydroxy-3-polyprenylbenzoate decarboxylase: ubiD (MishRS11D_02170); flavin prenyltransferase: ubiX (MishRS11D_11860).
Step 4: 2-Polyprenylphenol <=> 2-Polyprenyl-6-hydroxyphenol. Reaction R08768. No gene is listed for this step.
Step 5: 2-Polyprenyl-6-hydroxyphenol <=> 2-Polyprenyl-6-methoxyphenol. 2-Polyprenyl-6-hydroxyphenol + S-Adenosyl-L-methionine <=> 2-Polyprenyl-6-methoxyphenol + S-Adenosyl-L-homocysteine (R08769, EC 2.1.1.222). Catalysed by 2-polyprenyl-6-hydroxyphenyl methylase / 3-demethylubiquinone-9 3-methyltransferase: ubiG_1 (MishRS11D_27390), ubiG_2 (MishRS11D_29390).
Step 6: 2-Polyprenyl-6-methoxyphenol <=> 2-Methoxy-6-all-trans-polyprenyl-1,4-benzoquinol. 2-Polyprenyl-6-methoxyphenol + Oxygen <=> 2-Methoxy-6-all-trans-polyprenyl-1,4-benzoquinol + H2O (R12658, EC 1.14.13.-). Catalysed by 2-octaprenyl-6-methoxyphenol hydroxylase: ubiH (MishRS11D_15620).
Step 7: 2-Methoxy-6-all-trans-polyprenyl-1,4-benzoquinol <=> 5-Methoxy-2-methyl-3-(all-trans-polyprenyl)benzene-1,4-diol. S-Adenosyl-L-methionine + 2-Methoxy-6-all-trans-polyprenyl-1,4-benzoquinol <=> S-Adenosyl-L-homocysteine + 5-Methoxy-2-methyl-3-(all-trans-polyprenyl)benzene-1,4-diol (R09737, EC 2.1.1.201). Catalysed by demethylmenaquinone methyltransferase / 2-methoxy-6-polyprenyl-1,4-benzoquinol methylase: ubiE_1 (MishRS11D_00400), ubiE_2 (MishRS11D_31060).
Step 8: 5-Methoxy-2-methyl-3-(all-trans-polyprenyl)benzene-1,4-diol <=> 3-Demethylubiquinol. 5-Methoxy-2-methyl-3-(all-trans-polyprenyl)benzene-1,4-diol + Reduced acceptor + Oxygen <=> 3-Demethylubiquinol + Acceptor + H2O (R12067, EC 1.14.99.60). Catalysed by 3-demethoxyubiquinol 3-hydroxylase: MishRS11D_19180.
Step 9: 3-Demethylubiquinol <=> Ubiquinol. S-Adenosyl-L-methionine + 3-Demethylubiquinol <=> S-Adenosyl-L-homocysteine + Ubiquinol (R12657, EC 2.1.1.64). Catalysed by 2-polyprenyl-6-hydroxyphenyl methylase / 3-demethylubiquinone-9 3-methyltransferase: ubiG_1, ubiG_2.

## Reaction sequence 13 (genes listed for only part of it)
Step 1: D-Glyceraldehyde 3-phosphate + Pyruvate <=> 1-Deoxy-D-xylulose 5-phosphate. Pyruvate + D-Glyceraldehyde 3-phosphate <=> 1-Deoxy-D-xylulose 5-phosphate + CO2 (R05636, EC 2.2.1.7). Catalysed by 1-deoxy-D-xylulose-5-phosphate synthase: dxs (MishRS11D_19070).
Step 2: 1-Deoxy-D-xylulose 5-phosphate <=> 2-C-Methyl-D-erythritol 4-phosphate. 2-C-Methyl-D-erythritol 4-phosphate + NADP+ <=> 1-Deoxy-D-xylulose 5-phosphate + NADPH + H+ (R05688, EC 1.1.1.267). Catalysed by 1-deoxy-D-xylulose-5-phosphate reductoisomerase: dxr (MishRS11D_38240).
Step 3: 2-C-Methyl-D-erythritol 4-phosphate <=> 4-(Cytidine 5'-diphospho)-2-C-methyl-D-erythritol. 2-C-Methyl-D-erythritol 4-phosphate + CTP <=> 4-(Cytidine 5'-diphospho)-2-C-methyl-D-erythritol + Diphosphate (R05633, EC 2.7.7.60). Catalysed by 2-C-methyl-D-erythritol 4-phosphate cytidylyltransferase: ispD (MishRS11D_13490).
Step 4: 4-(Cytidine 5'-diphospho)-2-C-methyl-D-erythritol <=> 2-Phospho-4-(cytidine 5'-diphospho)-2-C-methyl-D-erythritol. 4-(Cytidine 5'-diphospho)-2-C-methyl-D-erythritol + ATP <=> 2-Phospho-4-(cytidine 5'-diphospho)-2-C-methyl-D-erythritol + ADP (R05634, EC 2.7.1.148). Catalysed by 4-diphosphocytidyl-2-C-methyl-D-erythritol kinase: ispE (MishRS11D_36860).
Step 5: 2-Phospho-4-(cytidine 5'-diphospho)-2-C-methyl-D-erythritol <=> 2-C-Methyl-D-erythritol 2,4-cyclodiphosphate. 2-Phospho-4-(cytidine 5'-diphospho)-2-C-methyl-D-erythritol <=> 2-C-Methyl-D-erythritol 2,4-cyclodiphosphate + CMP (R05637, EC 4.6.1.12). Catalysed by 2-C-methyl-D-erythritol 2,4-cyclodiphosphate synthase: ispF (MishRS11D_13480).
Step 6: 2-C-Methyl-D-erythritol 2,4-cyclodiphosphate <=> 1-Hydroxy-2-methyl-2-butenyl 4-diphosphate. 2-C-Methyl-D-erythritol 2,4-cyclodiphosphate + 2 Reduced ferredoxin <=> 1-Hydroxy-2-methyl-2-butenyl 4-diphosphate + H2O + 2 Oxidized ferredoxin (R08689, EC 1.17.7.1). Catalysed by (E)-4-hydroxy-3-methylbut-2-enyl-diphosphate synthase: ispG (MishRS11D_15080). Alternatively: 1-Hydroxy-2-methyl-2-butenyl 4-diphosphate + H2O + Oxidized flavodoxin <=> 2-C-Methyl-D-erythritol 2,4-cyclodiphosphate + Reduced flavodoxin (R10859, EC 1.17.7.3). Catalysed by (E)-4-hydroxy-3-methylbut-2-enyl-diphosphate synthase: ispG.
Step 7: 1-Hydroxy-2-methyl-2-butenyl 4-diphosphate <=> Isopentenyl diphosphate. 1-Hydroxy-2-methyl-2-butenyl 4-diphosphate + 2 Reduced ferredoxin + 2 H+ <=> Isopentenyl diphosphate + 2 Oxidized ferredoxin + H2O (R05884, EC 1.17.7.4). Catalysed by 4-hydroxy-3-methylbut-2-en-1-yl diphosphate reductase: ispH (MishRS11D_11670).
Step 8: Isopentenyl diphosphate <=> Dimethylallyl diphosphate. Reaction R01123. No gene is listed for this step.

## Reaction sequence 14
Step 1: D-Ribulose 1,5-bisphosphate <=> 2-Phosphoglycolate + 3-Phospho-D-glycerate. D-Ribulose 1,5-bisphosphate + Oxygen <=> 3-Phospho-D-glycerate + 2-Phosphoglycolate (R03140, EC 4.1.1.39). Catalysed by ribulose-bisphosphate carboxylase large chain: cbbL (MishRS11D_12090); ribulose-bisphosphate carboxylase small chain: rbcS (MishRS11D_12100).
Step 2: 2-Phosphoglycolate <=> Glycolate. 2-Phosphoglycolate + H2O <=> Glycolate + Orthophosphate (R01334, EC 3.1.3.18). Catalysed by phosphoglycolate phosphatase: MishRS11D_30230, gph1 (MishRS11D_36350).
Step 3: Glycolate + Oxygen <=> Glyoxylate + Hydrogen peroxide (R00475, EC 1.1.3.15). Catalysed by glycolate dehydrogenase FAD-linked subunit: glcD (MishRS11D_06190); glycolate dehydrogenase FAD-binding subunit: glcE (MishRS11D_37280); glycolate dehydrogenase iron-sulfur subunit: MishRS11D_04200, glcF (MishRS11D_37290).
Step 4: Hydrogen peroxide <=> Oxygen. 2 Hydrogen peroxide <=> Oxygen + 2 H2O (R00009, EC 1.11.1.6). Catalysed by catalase: catC (MishRS11D_41390).

This pathway is Biosynthesis of secondary metabolites - Methylomagnum ishizawai.
KEGG pathway misz01110
Class: Pathway map
